546.470 (emmamglass/ProbioticsAndWomensHealth): Fructose and mannose metabolism
Organism: Citrobacter freundii
29 reactions and 69 genes.
The model file names no subsystems; reactions are grouped by the subsystem or pathway that their identifiers have in BiGG, VMH, KEGG or MetaCyc, so a group may be only a fragment of its pathway.
Identifiers like tto:Thethe_01739 are KEGG genes, often of other species, which seem to stand in for this genome's matching genes.

1. Protein-N(pai)-phosphohistidine:sugar N(pai)-phosphotransferase, EC 2.7.1.69
   beta-D-Mannose + Protein N-pros-phosphohistidine <=> D-mannose-6-phosphate + Protein histidine  (cytosol)
   Genes: tto:Thethe_01739 or cbra:A6J81_06435 or cbra:A6J81_06440 or tto:Thethe_01740 or cyo:CD187_10125 or tep:TepRe1_1697

2. D-Mannose 6-phosphate 1,6-phosphomutase, EC 5.4.2.8
   D-Mannose1-phosphate <=> D-mannose-6-phosphate  (cytosol)
   Genes: cpot:FOB25_20285 or salb:XNR_5456 or cpot:FOB25_20195

3. D-mannose-6-phosphate aldose-ketose-isomerase, EC 5.3.1.8
   D-mannose-6-phosphate <=> 6-O-phosphonato-beta-D-fructofuranose  (cytosol)
   Genes: cpot:FOB25_00380

4. D-Mannitol-1-Phosphate:Nad+ 5-Oxidoreductase, EC 1.1.1.140
   D-mannitol-1-phosphate + NAD <=> 6-O-phosphonato-beta-D-fructofuranose + NADH + H+  (cytosol)
   Genes: cyo:CD187_00720

5. ATP:D-fructose 6-phosphotransferase, EC 2.7.1.1, 2.7.1.4
   ATP + D-Fructose <=> ADP + H+ + 6-O-phosphonato-beta-D-fructofuranose  (cytosol)
   Genes: cpot:FOB25_22030 or cfq:C2U38_05450 or cbra:A6J81_16590

6. Protein-N(pai)-phosphohistidine:sugar N(pai)-phosphotransferase, EC 2.7.1.69
   D-Fructose + Protein N-pros-phosphohistidine <=> D-fructose-1-phosphate + Protein histidine  (cytosol)
   Genes: vsh:BSZ05_09390 or cfq:C2U38_26325 or cyo:CD187_08270 or far:ABE41_017920 or dca:Desca_2700 or str:Sterm_1458 or cko:CKO_03575 or cif:AL515_00935 or stm:STM3255 or cif:AL515_00930

7. D-Fructose 1-phosphate D-glyceraldehyde-3-phosphate-lyase, EC 4.1.2.13
   D-fructose-1-phosphate <=> Glycerone-phosphate + D-Glyceraldehyde  (cytosol)
   Genes: cfq:C2U38_16010 or cyo:CD187_00415 or dov:DSCO28_33870 or cyo:CD187_22140 or hor:Hore_18020 or cbra:A6J81_21440 or cyo:CD187_00410

8. L-Fuculose-1-Phosphate Lactaldehyde-Lyase, EC 4.1.2.17
   L-Fuculose1-phosphate <=> Glycerone-phosphate + L-Lactaldehyde  (cytosol)
   Genes: rpne:NCTC8284_00979 or cfd:CFNIH1_00940

9. L-Rhamnulose-1-phosphate lactaldehyde-lyase, EC 4.1.2.19
   L-Rhamnulose 1-phosphate <=> Glycerone-phosphate + L-Lactaldehyde  (cytosol)
   Genes: cbra:A6J81_16245

10. ATP:D-glyceraldehyde 3-phosphotransferase, EC 2.7.1.28
   D-Glyceraldehyde + ATP <=> ADP + H+ + Glyceraldehyde3-phosphate  (cytosol)
   Genes: cyo:CD187_03180

11. Fructose-1-Phosphate Kinase, EC 2.7.1.56
   ATP + D-fructose-1-phosphate <=> ADP + H+ + D-fructose-1,6-bisphosphate  (cytosol)
   Genes: cif:AL515_15315

12. Protein-N(pai)-phosphohistidine:sugar N(pai)-phosphotransferase, EC 2.7.1.69
   D-Mannitol + Protein N-pros-phosphohistidine <=> 1-O-phosphonato-D-mannitol + Protein histidine  (cytosol)
   Genes: hau:Haur_1527 or dat:HRM2_08670 or cpot:FOB25_12085

13. Protein-N(pai)-phosphohistidine:sugar N(pai)-phosphotransferase, EC 2.7.1.69
   Sorbitol + Protein N-pros-phosphohistidine <=> D-mannitol-1-phosphate + Protein histidine  (cytosol)
   Genes: cyo:CD187_05455 or cpot:FOB25_16760 or cfq:C2U38_19515

14. D-sorbitol-6-phosphate:NAD 2-oxidoreductase, EC 1.1.1.140
   NAD + D-mannitol-1-phosphate <=> NADH + H+ + D-fructose-6-phosphate  (cytosol)
   Genes: cpar:CUC49_20805 or cyo:CD187_05440

15. rxn02313, EC 1.1.1.-
   L-Sorbose 1P + NADPH + H+ <=> NADP + D-mannitol-1-phosphate  (cytosol)
   Genes: cpar:CUC49_20780

16. Protein-N(pai)-phosphohistidine:sugar N(pai)-phosphotransferase, EC 2.7.1.69
   L-Sorbose + Protein N-pros-phosphohistidine <=> L-Sorbose 1P + Protein histidine  (cytosol)
   Genes: cyo:CD187_22515 or cyo:CD187_22520 or cif:AL515_02795 or cpot:FOB25_09780 or tto:Thethe_01741

17. L-Fucose Aldose-Ketose-Isomerase, EC 5.3.1.25, 5.3.1.3
   L-Fucose <=> L-Fuculose  (cytosol)
   Genes: cbra:A6J81_22040

18. ATP:L-fuculose 1-phosphotransferase, EC 2.7.1.51
   ATP + L-Fuculose <=> ADP + H+ + L-Fuculose1-phosphate  (cytosol)
   Genes: cfd:CFNIH1_00975

19. L-Rhamnose ketol-isomerase, EC 5.3.1.14
   alpha-L-Rhamnose <=> L-Rhamnulose  (cytosol)
   Genes: cyo:CD187_23215

20. ATP:L-rhamnulose 1-phosphotransferase, EC 2.7.1.5
   ATP + L-Rhamnulose <=> L-Rhamnulose 1-phosphate + ADP + H+  (cytosol)
   Genes: cyo:CD187_23210

21. Mannose-1-Phosphate Guanylyltransferase, EC 2.7.7.13
   GTP + D-Mannose1-phosphate => PPi + GDP-mannose  (cytosol)
   Genes: sene:IA1_10465 or salb:XNR_5456 or enx:NI40_014520 or cbra:A6J81_00820

22. GDP-D-mannose 4,6-dehydratase, EC 4.2.1.47
   GDP-mannose => GDP-4-dehydro-D-rhamnose + H2O  (cytosol)
   Genes: cfq:C2U38_15745

23. GDP-L-fucose synthase, EC 1.1.1.271
   NADPH + H+ + GDP-4-dehydro-D-rhamnose <=> GDP-L-fucose + NADP  (cytosol)
   Genes: cyo:CD187_08890

24. D-Glucitol:NAD+ 2-oxidoreductase, EC 1.1.1.124, 1.1.1.138, 1.1.1.14
   NAD + Sorbitol <=> NADH + H+ + D-Fructose  (cytosol)
   Genes: fpla:A4U99_04395 or vig:BKP57_15720 or cpar:CUC49_06180

25. alpha-D-Glucose aldose-ketose-isomerase, EC 5.3.1.5
   ALPHA-D-GLUCOSE <=> D-Fructose  (cytosol)
   Genes: cbra:A6J81_18120

26. beta-D-Fructan fructohydrolase, EC 3.2.1.80
   Levan + H2O <=> D-Fructose  (cytosol)
   Genes: marf:CJ739_2575

27. D-Mannitol:NAD+ 2-oxidoreductase, EC 1.1.1.11, 1.1.1.124, 1.1.1.138
   NAD + D-Mannitol <=> NADH + H+ + D-Fructose  (cytosol)
   Genes: psts:E05_23030

28. L-fucose:NAD+ 1-oxidoreductase, EC 1.1.1.122
   NAD + L-Fucose <=> L-Fucono-1,5-lactone + NADH + H+  (cytosol)
   Genes: lyk:FLP23_10695

29. D-Allose-6-Phosphate Aldose-Ketose-Isomerase, EC 5.3.1.-
   D-Allose 6-phosphate <=> Allulose 6-phosphate  (cytosol)
   Genes: pcay:FRD00_24375 or dfg:B0537_15720 or sde:Sde_0612

Genes: vsh:BSZ05_09390, cfq:C2U38_26325, cyo:CD187_08270, far:ABE41_017920, dca:Desca_2700, str:Sterm_1458, cko:CKO_03575, cif:AL515_00935, stm:STM3255, cif:AL515_00930, tto:Thethe_01739, cbra:A6J81_06435, cbra:A6J81_06440, tto:Thethe_01740, cyo:CD187_10125, tep:TepRe1_1697, cyo:CD187_00720, hau:Haur_1527, dat:HRM2_08670, cpot:FOB25_12085, cbra:A6J81_22040, cyo:CD187_05455, cpot:FOB25_16760, cfq:C2U38_19515, cpot:FOB25_20285, salb:XNR_5456, cpot:FOB25_20195, cpar:CUC49_20805, cyo:CD187_05440, cyo:CD187_23215, cyo:CD187_22515, cyo:CD187_22520, cif:AL515_02795, cpot:FOB25_09780, tto:Thethe_01741, cpot:FOB25_22030, cfq:C2U38_05450, cbra:A6J81_16590, cyo:CD187_03180, cfq:C2U38_16010, cyo:CD187_00415, dov:DSCO28_33870, cyo:CD187_22140, hor:Hore_18020, cbra:A6J81_21440, cyo:CD187_00410, cpar:CUC49_20780, sene:IA1_10465, enx:NI40_014520, cbra:A6J81_00820, cyo:CD187_23210, fpla:A4U99_04395, vig:BKP57_15720, cpar:CUC49_06180, cfq:C2U38_15745, cyo:CD187_08890, cbra:A6J81_18120, lyk:FLP23_10695, pcay:FRD00_24375, dfg:B0537_15720, sde:Sde_0612, marf:CJ739_2575, rpne:NCTC8284_00979, cfd:CFNIH1_00940, psts:E05_23030, cfd:CFNIH1_00975, cif:AL515_15315, cbra:A6J81_16245, cpot:FOB25_00380